Lreu_ATCC53608 (Lactobacillus_reuteri_MM41A_GEM): Methionine Metabolism
Organism: Limosilactobacillus reuteri
16 reactions and 19 genes.
The model file names no subsystems; reactions are grouped by the subsystem or pathway that their identifiers have in BiGG, VMH, KEGG or MetaCyc, so a group may be only a fragment of its pathway.

- O-Acetyl-L-homoserine + Hydrogen sulfide <-> Acetate + H+ + L-Homocysteine in the cytosol. O-Acetyl-L-homoserine acetate-lyase (adding methanethiol) (EC 2.5.1.49), encoded by LRATCC53608_RS00725.
- L-Homocysteine + L-Serine -> L-Cystathionine + H2O in the cytosol. Cystathionine beta synthase (EC 4.2.1.22), encoded by LRATCC53608_RS02205. Rhea 10112, 10113; KEGG R01290; MetaNetX MNXR97019.
- L-Cystathionine + H2O -> 2-Oxobutanoate + L-Cysteine + Ammonium in the cytosol. Cystathionine g lyase (EC 4.4.1.1), encoded by lp_3517_missing or LRATCC53608_RS08375. Rhea 14005, 14006; KEGG R01001; MetaNetX MNXR97012.
- L-Cysteine + O-Succinyl-L-homoserine -> L-Cystathionine + H+ + Succinate in the cytosol. O-succinylhomoserine lyase (L-cysteine) (EC 2.5.1.48), encoded by LRATCC53608_RS08375. Rhea 20397, 20398; KEGG R03260; MetaNetX MNXR104380.
- L-Cystathionine + H2O -> L-Homocysteine + Ammonium + Pyruvate in the cytosol. Cystathionine b-lyase (EC 4.4.1.8), encoded by (LRATCC53608_RS08375 or lp_3517_missing) or (LAR_RS10090_missing or LRATCC53608_RS08375). Rhea 13965, 13966; KEGG R01286; MetaNetX MNXR96469.
- S-Adenosyl-L-methionine + L-Homocysteine -> S-Adenosyl-L-homocysteine + H+ + L-Methionine in the cytosol. Homocysteine S-methyltransferase (EC 2.1.1.-, 2.1.1.10), encoded by LRATCC53608_RS06620 or LRATCC53608_RS04615. Rhea 21820, 21821; KEGG R00650; MetaNetX MNXR100577.
- S-Adenosyl-L-homocysteine + H2O -> Adenine + S-Ribosyl-L-homocysteine in the cytosol. S-adenosylhomocysteine nucleosidase (EC 3.2.2.9), encoded by LRATCC53608_RS06535. Rhea 17805, 17806; KEGG R00194; MetaNetX MNXR95625.
- S-Ribosyl-L-homocysteine -> 4,5-dihydroxy-2,3-pentanedione + L-Homocysteine in the cytosol. S-ribosylhomocysteine cleavage enzyme (EC 4.4.1.21), encoded by LRATCC53608_RS02090. Rhea 17753, 17754; KEGG R01291; MetaNetX MNXR104026.
- L-Homocysteine + S-Methyl-L-methionine -> H+ + 2 L-Methionine in the cytosol. Homocysteine Methyltransferase (EC 2.1.1.10), encoded by LRATCC53608_RS04615. Rhea 26337, 26338; KEGG R11063; MetaNetX MNXR100578.
- 4-Methylthio-2-oxobutanoate + L-Glutamate <-> 2-Oxoglutarate + H+ + L-Methionine in the cytosol. Methionine transaminase (EC 2.6.1.5, 2.6.1.57), encoded by LRATCC53608_RS05875. Rhea 25796, 25797; KEGG R07396; MetaNetX MNXR95923.
- ATP + H2O + L-Methionine -> S-Adenosyl-L-methionine + Phosphate + Diphosphate in the cytosol. Methionine adenosyltransferase (EC 2.5.1.6), encoded by LRATCC53608_RS03505. Rhea 21080, 21081; KEGG R00177; MetaNetX MNXR101407.
- H2O + L-Methionine -> 2-Oxobutanoate + Methanethiol + Ammonium in the cytosol. Methionine g lyase (EC 4.4.1.11), encoded by LRATCC53608_RS08375. Rhea 23800, 23801; KEGG R00654; MetaNetX MNXR101474.
- 5-Methyltetrahydrofolate + L-Homocysteine -> H+ + L-Methionine + 5,6,7,8-Tetrahydrofolate in the cytosol. Methionine synthase (EC 2.1.1.13), no gene assigned. Rhea 11172, 11173; KEGG R00946; MetaNetX MNXR101481.
- L-Homocysteine + 5-Methyltetrahydropteroyltri-L-glutamate -> Tetrahydropteroyltri-L-glutamate + L-Methionine in the cytosol. 5-methyltetrahydropteroyltriglutamate-homocysteine S-methyltransferase (EC 2.1.1.14), encoded by LRATCC53608_RS00745 or LAR_RS05845_missing.
- L-Methionine Sulfoxide + Reduced thioredoxin -> H2O + L-Methionine + Oxidized thioredoxin in the cytosol. L-methionine-S-oxide reductase (EC 1.8.4.11, 1.8.4.13, 1.8.4.14), encoded by (b3551_missing and b2582_missing) or (b2582_missing and LRATCC53608_RS04015) or (b3781_missing and LRATCC53608_RS04015) or (b3551_missing and b3781_missing). KEGG R02025, R07606; MetaNetX MNXR101484.
- L-methionine-R-sulfoxide + Reduced thioredoxin -> H2O + L-Methionine + Oxidized thioredoxin in the cytosol. L-methionine-R-sulfoxide reductase (EC 1.8.4.11, 1.8.4.13, 1.8.4.14), encoded by (b1832_missing and b3781_missing) or (b2582_missing and LRATCC53608_RS08985) or (b3781_missing and LRATCC53608_RS08985) or (b1832_missing and b2582_missing). KEGG R02025, R07606; MetaNetX MNXR101484.

Genes: LRATCC53608_RS06535, LRATCC53608_RS00725, LRATCC53608_RS05875, lp_3517_missing, LRATCC53608_RS08375, LAR_RS10090_missing, LRATCC53608_RS02205, LRATCC53608_RS06620, LRATCC53608_RS04615, LRATCC53608_RS03505, b3551_missing, b2582_missing, LRATCC53608_RS04015, b3781_missing, b1832_missing, LRATCC53608_RS08985, LRATCC53608_RS00745, LAR_RS05845_missing, LRATCC53608_RS02090